Path2Models BMID000000141040: D-Glutamine and D-glutamate metabolism
Organism: Salinibacter ruber (strain DSM 13855 / M31)
6 reactions and 11 genes.
The model assigns no subsystems; reactions are grouped by the KEGG pathway of their KEGG reaction, so a group may be only a fragment of its pathway. Arrows are two-way because the pipeline did not curate directions.

1. UDP-N-acetylmuramoyl-L-alanine:D-glutamate ligase(ADP-forming), EC 6.3.2.9
   H(+) + ADP + phosphate + UDP-N-acetylmuramoyl-L-alanyl-D-glutamate(4-) <-> UDP-N-acetylmuramoyl-L-alaninate(3-) + ATP + D-glutamate  (intracellular)
   Genes: SRU_0558 or MetaCyc_GCIK_2714_MONOMER

2. glutamate racemase, EC 5.1.1.3
   L-glutamate <-> D-glutamate  (intracellular)

3. UDP-N-acetylmuramate:L-alanine ligase (ADP-forming), EC 6.3.2.8
   H(+) + UDP-N-acetylmuramoyl-L-alaninate(3-) + ADP + phosphate <-> ATP + L-alanine zwitterion + UDP-N-acetyl-alpha-D-muramate  (intracellular)
   Genes: SRU_0561 or MetaCyc_GCIK_2712_MONOMER or MetaCyc_GCIK_2713_MONOMER

4. L-Glutamine amidohydrolase, EC 1.4.1.13, 1.4.7.1, 3.5.1.2, 3.5.1.38, 4.3.3.6, 6.3.5.4, 6.3.5.5
   H2O + L-glutamine zwitterion <-> NH4(+) + L-glutamate  (intracellular)
   Genes: SRU_0385

5. L-glutamate:NAD+ oxidoreductase (deaminating), EC 1.4.1.2, 1.4.1.3, 1.4.1.4
   H2O + NAD(+) + L-glutamate <-> H(+) + NADH(2-) + NH4(+) + 2-oxoglutarate  (intracellular)
   Genes: SRU_0505 or SRU_1169 or SRU_1170

6. L-Glutamate:NADP+ oxidoreductase (deaminating), EC 1.4.1.13, 1.4.1.2, 1.4.1.3, 1.4.1.4
   H2O + NADP(+) + L-glutamate <-> H(+) + NH4(+) + 2-oxoglutarate + NADPH  (intracellular)
   Genes: SRU_0505 or SRU_1169 or SRU_1170 or MetaCyc_GCIK_2423_MONOMER or MetaCyc_GCIK_2422_MONOMER